Lipoic acid metabolism - Lysobacter sp. CW239
KEGG pathway lyw00785
Organism: Lysobacter sp. CW239 (Prokaryotes > Bacteria > other Gammaproteobacteria > Lysobacter)
Genes are placed on KEGG's reference pathway by orthology. The organism may not use every step.
Only part of this genome's gene assignments is listed here.
Class: Metabolism > Metabolism of cofactors and vitamins

[Pyruvate oxidation, pyruvate => acetyl-CoA (module M00307, complete in this genome)]
1) Pyruvate + Thiamin diphosphate => 2-(alpha-Hydroxyethyl)thiamine diphosphate. Pyruvate + Thiamin diphosphate <=> 2-(alpha-Hydroxyethyl)thiamine diphosphate + CO2 (R00014, EC 1.2.4.1). Catalysed by pyruvate dehydrogenase E1 component: aceE (H2514_12080).
2) 2-(alpha-Hydroxyethyl)thiamine diphosphate + Enzyme N6-(lipoyl)lysine <=> [Dihydrolipoyllysine-residue acetyltransferase] S-acetyldihydrolipoyllysine + Thiamin diphosphate (R03270, EC 1.2.4.1). Catalysed by pyruvate dehydrogenase E1 component: aceE.
3) [Dihydrolipoyllysine-residue acetyltransferase] S-acetyldihydrolipoyllysine => Acetyl-CoA + Enzyme N6-(dihydrolipoyl)lysine. Acetyl-CoA + Enzyme N6-(dihydrolipoyl)lysine <=> CoA + [Dihydrolipoyllysine-residue acetyltransferase] S-acetyldihydrolipoyllysine (R02569, EC 2.3.1.12). Catalysed by pyruvate dehydrogenase E2 component (dihydrolipoyllysine-residue acetyltransferase): H2514_11825.
* Alternative to steps 1-3: Pyruvate => Acetyl-CoA. Pyruvate + CoA + NAD+ <=> Acetyl-CoA + CO2 + NADH + H+ (R00209, EC 1.2.1.104). Catalysed by pyruvate dehydrogenase E1 component: aceE; dihydrolipoyl dehydrogenase: lpdA (H2514_07665), lpdA (H2514_11815); pyruvate dehydrogenase E2 component (dihydrolipoyllysine-residue acetyltransferase): H2514_11825.
4) Enzyme N6-(dihydrolipoyl)lysine <=> Enzyme N6-(lipoyl)lysine. Enzyme N6-(dihydrolipoyl)lysine + NAD+ <=> Enzyme N6-(lipoyl)lysine + NADH + H+ (R07618, EC 1.8.1.4). Catalysed by dihydrolipoyl dehydrogenase: lpdA.

[Lipoic acid biosynthesis, plants and bacteria, octanoyl-ACP => dihydrolipoyl-E2/H (module M00881, complete in this genome)]
1) Octanoyl-[acp] => [Lipoyl-carrier protein E2]-N6-octanoyl-L-lysine. Octanoyl-[acp] + Lipoyl-carrier protein E2 <=> [Lipoyl-carrier protein E2]-N6-octanoyl-L-lysine + Acyl-carrier protein (R12427, EC 2.3.1.181). Catalysed by lipoyl(octanoyl) transferase: lipB (H2514_01005).
2) [Lipoyl-carrier protein E2]-N6-octanoyl-L-lysine => Enzyme N6-(dihydrolipoyl)lysine. [Lipoyl-carrier protein E2]-N6-octanoyl-L-lysine + [Fe-S] cluster scaffold protein carrying a [4Fe-4S]2+ cluster + 2 S-Adenosyl-L-methionine + 2 Reduced [2Fe-2S] ferredoxin + 8 H+ <=> Enzyme N6-(dihydrolipoyl)lysine + [Fe-S] cluster scaffold protein + 2 Hydrogen sulfide + 4 Fe2+ + 2 L-Methionine + 2 5'-Deoxyadenosine + 2 Oxidized [2Fe-2S] ferredoxin (R12423, EC 2.8.1.8). Catalysed by lipoyl synthase: lipA (H2514_01010), lipA (H2514_08960).
3) From the substrate of step 1: Octanoyl-[acp] => [Glycine cleavage system H]-N6-octanoyl-L-lysine. Octanoyl-[acp] + Glycine cleavage system H <=> [Glycine cleavage system H]-N6-octanoyl-L-lysine + Acyl-carrier protein (R12428, EC 2.3.1.181). Catalysed by lipoyl(octanoyl) transferase: lipB.
4) [Glycine cleavage system H]-N6-octanoyl-L-lysine => Dihydrolipoylprotein. [Glycine cleavage system H]-N6-octanoyl-L-lysine + [Fe-S] cluster scaffold protein carrying a [4Fe-4S]2+ cluster + 2 S-Adenosyl-L-methionine + 2 Reduced [2Fe-2S] ferredoxin + 8 H+ <=> Dihydrolipoylprotein + [Fe-S] cluster scaffold protein + 2 Hydrogen sulfide + 4 Fe2+ + 2 L-Methionine + 2 5'-Deoxyadenosine + 2 Oxidized [2Fe-2S] ferredoxin (R12424, EC 2.8.1.8). Catalysed by lipoyl synthase: lipA.

[Glycine cleavage system (module M00621, complete in this genome)]
1) Glycine + Lipoylprotein <=> [Protein]-S8-aminomethyldihydrolipoyllysine + CO2 (R03425, EC 1.4.4.2). Catalysed by glycine cleavage system P protein (glycine dehydrogenase): gcvP (H2514_03605).
2) [Protein]-S8-aminomethyldihydrolipoyllysine + Tetrahydrofolate <=> Dihydrolipoylprotein + 5,10-Methylenetetrahydrofolate + Ammonia (R04125, EC 2.1.2.10). Catalysed by glycine cleavage system T protein (aminomethyltransferase): gcvT (H2514_10085).
3) Dihydrolipoylprotein <=> Lipoylprotein. Dihydrolipoylprotein + NAD+ <=> Lipoylprotein + NADH + H+ (R03815, EC 1.8.1.4). Catalysed by dihydrolipoyl dehydrogenase: lpdA.
4) From the substrate of step 2: Glycine + Tetrahydrofolate => Ammonia + 5,10-Methylenetetrahydrofolate. Glycine + Tetrahydrofolate + NAD+ <=> 5,10-Methylenetetrahydrofolate + Ammonia + CO2 + NADH + H+ (R01221, EC 1.4.1.27). Catalysed by glycine cleavage system P protein (glycine dehydrogenase): gcvP; dihydrolipoyl dehydrogenase: lpdA; glycine cleavage system T protein (aminomethyltransferase): gcvT; glycine cleavage system H protein: gcvH (H2514_10080).

[Further reactions]
* Links Thiamin diphosphate + 3-Methyl-2-oxobutanoic acid and 2-Methyl-1-hydroxypropyl-ThPP. 3-Methyl-2-oxobutanoic acid + Thiamin diphosphate <=> 2-Methyl-1-hydroxypropyl-ThPP + CO2 (R07599, EC 1.2.4.4). Catalysed by 2-oxoisovalerate dehydrogenase E1 component subunit alpha: pdhA (H2514_01270).
* Links 2-Methyl-1-hydroxypropyl-ThPP + Enzyme N6-(lipoyl)lysine and Thiamin diphosphate + [Dihydrolipoyllysine-residue (2-methylpropanoyl)transferase] S-(2-methylpropanoyl)dihydrolipoyllysine. 2-Methyl-1-hydroxypropyl-ThPP + Enzyme N6-(lipoyl)lysine <=> [Dihydrolipoyllysine-residue (2-methylpropanoyl)transferase] S-(2-methylpropanoyl)dihydrolipoyllysine + Thiamin diphosphate (R07600, EC 1.2.4.4). Catalysed by 2-oxoisovalerate dehydrogenase E1 component subunit alpha: pdhA.
* Links Thiamin diphosphate + 4-Methyl-2-oxopentanoate and 3-Methyl-1-hydroxybutyl-ThPP. 4-Methyl-2-oxopentanoate + Thiamin diphosphate <=> 3-Methyl-1-hydroxybutyl-ThPP + CO2 (R07601, EC 1.2.4.4). Catalysed by 2-oxoisovalerate dehydrogenase E1 component subunit alpha: pdhA.
* Links 3-Methyl-1-hydroxybutyl-ThPP + Enzyme N6-(lipoyl)lysine and Thiamin diphosphate + [Dihydrolipoyllysine-residue (2-methylpropanoyl)transferase] S-(3-methylbutanoyl)dihydrolipoyllysine. 3-Methyl-1-hydroxybutyl-ThPP + Enzyme N6-(lipoyl)lysine <=> [Dihydrolipoyllysine-residue (2-methylpropanoyl)transferase] S-(3-methylbutanoyl)dihydrolipoyllysine + Thiamin diphosphate (R07602, EC 1.2.4.4). Catalysed by 2-oxoisovalerate dehydrogenase E1 component subunit alpha: pdhA.
* Links Thiamin diphosphate + (S)-3-Methyl-2-oxopentanoic acid and 2-Methyl-1-hydroxybutyl-ThPP. (S)-3-Methyl-2-oxopentanoic acid + Thiamin diphosphate <=> 2-Methyl-1-hydroxybutyl-ThPP + CO2 (R07603, EC 1.2.4.4). Catalysed by 2-oxoisovalerate dehydrogenase E1 component subunit alpha: pdhA.
* Links 2-Methyl-1-hydroxybutyl-ThPP + Enzyme N6-(lipoyl)lysine and Thiamin diphosphate + [Dihydrolipoyllysine-residue (2-methylpropanoyl)transferase] S-(2-methylbutanoyl)dihydrolipoyllysine. 2-Methyl-1-hydroxybutyl-ThPP + Enzyme N6-(lipoyl)lysine <=> [Dihydrolipoyllysine-residue (2-methylpropanoyl)transferase] S-(2-methylbutanoyl)dihydrolipoyllysine + Thiamin diphosphate (R07604, EC 1.2.4.4). Catalysed by 2-oxoisovalerate dehydrogenase E1 component subunit alpha: pdhA.
* [Dihydrolipoyllysine-residue succinyltransferase] S-glutaryldihydrolipoyllysine => Enzyme N6-(dihydrolipoyl)lysine + Glutaryl-CoA. Glutaryl-CoA + Enzyme N6-(dihydrolipoyl)lysine <=> CoA + [Dihydrolipoyllysine-residue succinyltransferase] S-glutaryldihydrolipoyllysine (R02571, EC 2.3.1.61). Catalysed by 2-oxoglutarate dehydrogenase E2 component (dihydrolipoamide succinyltransferase): sucB (H2514_07660).
* [Dihydrolipoyllysine-residue succinyltransferase] S-succinyldihydrolipoyllysine => Succinyl-CoA + Enzyme N6-(dihydrolipoyl)lysine. Succinyl-CoA + Enzyme N6-(dihydrolipoyl)lysine <=> CoA + [Dihydrolipoyllysine-residue succinyltransferase] S-succinyldihydrolipoyllysine (R02570, EC 2.3.1.61). Catalysed by 2-oxoglutarate dehydrogenase E2 component (dihydrolipoamide succinyltransferase): sucB.

[Modules complete in this genome]
* Glycine cleavage system (M00621)
* Pyruvate oxidation, pyruvate => acetyl-CoA (M00307)
* Lipoic acid biosynthesis, plants and bacteria, octanoyl-ACP => dihydrolipoyl-E2/H (M00881)
